Fatty acid elongation in Rahnella aquatilis HX2
Subsystem of Path2Models BMID000000141968, a genome-scale metabolic model of Rahnella aquatilis HX2. It holds 19 reactions and 9 genes.
The model assigns no subsystems; reactions are grouped by the KEGG pathway of their KEGG reaction, so a group may be only a fragment of its pathway. Arrows are two-way because the pipeline did not curate directions.

1. (S)-hydroxyhexanoyl-CoA:NAD+ oxidoreductase (MNXR2901_i), EC 1.1.1.211, 1.1.1.35
   H(+) + NADH(2-) + 3-oxohexanoyl-CoA <=> (S)-3-hydroxyhexanoyl-CoA + NAD(+)  (intracellular)
   Genes: Q7S_05775 or Q7S_21080
   KEGG R04748

2. (S)-Hydroxyhexanoyl-CoA hydro-lyase (MNXR1866_i), EC 4.2.1.-, 4.2.1.17, 4.2.1.74
   H2O + trans-hex-2-enoyl-CoA <=> (S)-3-hydroxyhexanoyl-CoA  (intracellular)
   Genes: Q7S_05775 or Q7S_11935 or Q7S_21080
   KEGG R04749

3. (S)-hydroxyoctanoyl-CoA:NAD+ oxidoreductase (MNXR2902_i), EC 1.1.1.211, 1.1.1.35
   H(+) + NADH(2-) + 3-oxooctanoyl-CoA <=> (S)-3-hydroxyoctanoyl-CoA + NAD(+)  (intracellular)
   Genes: Q7S_05775 or Q7S_21080
   KEGG R04745

4. (S)-Hydroxyoctanoyl-CoA hydro-lyase (MNXR1867_i), EC 4.2.1.17, 4.2.1.74
   H2O + trans-oct-2-enoyl-CoA <=> (S)-3-hydroxyoctanoyl-CoA  (intracellular)
   Genes: Q7S_05775 or Q7S_11935 or Q7S_21080
   KEGG R04746

5. (S)-hydroxydecanoyl-CoA:NAD+ oxidoreductase (MNXR2903_i), EC 1.1.1.211, 1.1.1.35
   H(+) + NADH(2-) + 3-oxodecanoyl-CoA <=> (S)-3-hydroxydecanoyl-CoA + NAD(+)  (intracellular)
   Genes: Q7S_05775 or Q7S_21080
   KEGG R04743

6. (S)-Hydroxydecanoyl-CoA hydro-lyase (MNXR1868_i), EC 4.2.1.17, 4.2.1.74
   H2O + trans-dec-2-enoyl-CoA <=> (S)-3-hydroxydecanoyl-CoA  (intracellular)
   Genes: Q7S_05775 or Q7S_11935 or Q7S_21080
   KEGG R04744

7. (S)-3-hydroxydodecanoyl-CoA:NAD+ oxidoreductase (MNXR2904_i), EC 1.1.1.211, 1.1.1.35
   H(+) + NADH(2-) + 3-oxolauroyl-CoA <=> (S)-3-hydroxylauroyl-CoA + NAD(+)  (intracellular)
   Genes: Q7S_05775 or Q7S_21080
   KEGG R04741

8. (S)-3-Hydroxydodecanoyl-CoA hydro-lyase (MNXR1869_i), EC 4.2.1.17, 4.2.1.74
   H2O + trans-dodec-2-enoyl-CoA(4-) <=> (S)-3-hydroxylauroyl-CoA  (intracellular)
   Genes: Q7S_05775 or Q7S_11935 or Q7S_21080
   KEGG R04170

9. (S)-3-Hydroxytetradecanoyl-CoA:NAD+ oxidoreductase (MNXR2905_i), EC 1.1.1.211, 1.1.1.35
   H(+) + NADH(2-) + 3-oxotetradecanoyl-CoA <=> (S)-3-hydroxytetradecanoyl-CoA + NAD(+)  (intracellular)
   Genes: Q7S_05775 or Q7S_21080
   KEGG R04739

10. (S)-3-Hydroxytetradecanoyl-CoA hydro-lyase (MNXR1870_i), EC 4.2.1.17, 4.2.1.74
   H2O + trans-tetradec-2-enoyl-CoA <=> (S)-3-hydroxytetradecanoyl-CoA  (intracellular)
   Genes: Q7S_05775 or Q7S_11935 or Q7S_21080
   KEGG R04740

11. (S)-3-Hydroxyhexadecanoyl-CoA:NAD+ oxidoreductase (MNXR2906_i), EC 1.1.1.211, 1.1.1.35
   H(+) + NADH(2-) + 3-oxopalmitoyl-CoA(4-) <=> NAD(+) + (S)-3-hydroxypalmitoyl-CoA  (intracellular)
   Genes: Q7S_05775 or Q7S_21080
   KEGG R04737

12. (S)-3-Hydroxyhexadecanoyl-CoA hydro-lyase (MNXR1871_i), EC 4.2.1.17, 4.2.1.74
   H2O + (E)-hexadec-2-enoyl-CoA <=> (S)-3-hydroxypalmitoyl-CoA  (intracellular)
   Genes: Q7S_05775 or Q7S_11935 or Q7S_21080
   KEGG R04738

13. hexadecanoyl-CoA:NADP+ trans-2-oxidoreductase (MNXR14765_i), EC 1.3.1.38, 1.3.1.8
   H(+) + (E)-hexadec-2-enoyl-CoA + NADPH <=> NADP(+) + palmitoyl-CoA  (intracellular)
   Genes: Q7S_04510
   KEGG R01278

14. trans-Tetradec-2-enoyl-CoA reductase (MNXR15513_i), EC 1.3.1.38, 1.3.1.8
   H(+) + NADPH + trans-tetradec-2-enoyl-CoA <=> myristoyl-CoA(4-) + NADP(+)  (intracellular)
   Genes: Q7S_04510
   KEGG R03989

15. trans-Dodec-2-enoyl-CoA reductase (MNXR15466_i), EC 1.3.1.38, 1.3.1.8
   H(+) + NADPH + trans-dodec-2-enoyl-CoA(4-) <=> lauroyl-CoA(4-) + NADP(+)  (intracellular)
   Genes: Q7S_04510
   KEGG R03856

16. trans-Dec-2-enoyl-CoA reductase (MNXR15771_i), EC 1.3.1.38, 1.3.1.8
   H(+) + trans-dec-2-enoyl-CoA + NADPH <=> decanoyl-CoA + NADP(+)  (intracellular)
   Genes: Q7S_04510
   KEGG R04753

17. trans-Oct-2-enoyl-CoA reductase (MNXR11079_i), EC 1.3.1.38, 1.3.1.8
   H(+) + NADPH + trans-oct-2-enoyl-CoA <=> octanoyl-CoA(4-) + NADP(+)  (intracellular)
   Genes: Q7S_04510
   KEGG R03776

18. trans-Hex-2-enoyl-CoA reductase (MNXR11078_i), EC 1.3.1.38, 1.3.1.8
   H(+) + NADPH + trans-hex-2-enoyl-CoA <=> NADP(+) + hexanoyl-CoA  (intracellular)
   Genes: Q7S_04510
   KEGG R06985

19. Palmitoyl-CoA hydrolase (MNXR1988_i), EC 3.1.2.2, 3.1.2.22
   H2O + palmitoyl-CoA <=> H(+) + palmitate + CoA  (intracellular)
   Genes: Q7S_13085 or Q7S_16810 or Q7S_16605 or Q7S_10180 or Q7S_19065
   KEGG R01274

Genes: Q7S_05775, Q7S_21080, Q7S_11935, Q7S_13085, Q7S_16810, Q7S_16605, Q7S_10180, Q7S_19065, Q7S_04510